One subsystem of Gut microbiome atlas model msp_0734, a genome-scale metabolic model of Firmicutes bacterium CAG:555 (metagenomic species pangenome msp_0734): 5 reactions.
The model file names no subsystems; reactions are grouped by the subsystem or pathway that their identifiers have in BiGG, VMH, KEGG or MetaCyc, so a group may be only a fragment of its pathway.

1. 4-Hydroxybutanoate:NAD+ oxidoreductase, EC 1.1.1.61
   NADH + H+ + 4-Oxobutanoate -> NAD + 4-Hydroxybutanoate  (cytosol)

2. acetyl-CoA: 4-hydroxybutanoate CoA transferase, EC 2.8.3.-
   Acetyl-CoA + 4-Hydroxybutanoate <-> Acetate + 4-Hydroxybutyryl-CoA  (cytosol)

3. 4-hydroxybutyryl-CoA dehydratase, EC 4.2.1.120
   4-Hydroxybutyryl-CoA <-> H2O + 3-Butenoyl-CoA  (cytosol)

4. Vinylacetyl-CoA delta3-delta2-isomerase, EC 5.3.3.3
   3-Butenoyl-CoA <-> Crotonyl-CoA  (cytosol)

5. 3-Butyn-1-al:NAD+ oxidoreductase, EC 1.2.1.3
   H2O + NAD + 3-Butyn-1-al -> NADH + 2 H+ + 3-Butynoate  (cytosol)

Subsystem: Butanoate metabolism